AGORA 1.03 Spirosoma linguale DSM 74: Ascorbate and aldarate metabolism
Organism: Spirosoma linguale DSM 74
3 reactions and 6 genes.

1. L-Arabinonate hydro-lyase
   L-Arabinonate <=> 2-Dehydro-3-deoxy-L-pentonate + Water  (cytosol)
   Genes: g.1845.peg.285

2. 2-Dehydro-3-deoxy-L-arabinonate hydro-lyase
   2-Dehydro-3-deoxy-L-pentonate => 2,5-Dioxopentanoate + Water  (cytosol)
   Genes: g.1845.peg.4820

3. galactarate dehydratase, EC 4.2.1.42
   D-Galactarate => 5-Dehydro-4-deoxy-D-glucarate + Water  (cytosol)
   Genes: g.1845.peg.5959 or g.1845.peg.5143 or g.1845.peg.4687 or g.1845.peg.5135

Genes: g.1845.peg.4820, g.1845.peg.285, g.1845.peg.5959, g.1845.peg.5143, g.1845.peg.4687, g.1845.peg.5135